Lactobacillus plantarum strain Zhang-LL (Tjmoutinho/Lactobacillus): Galactose metabolism
Organism: Lactiplantibacillus plantarum
15 reactions and 18 genes.
The model file names no subsystems; reactions are grouped by the subsystem or pathway that their identifiers have in BiGG, VMH, KEGG or MetaCyc, so a group may be only a fragment of its pathway.

1. UDPglucose 4-epimerase, EC 5.1.3.2
   UDP-glucose <=> UDP-galactose  (cytosol)
   Genes: 1590_._185_._peg_._1690 or 1590_._185_._peg_._2805 or 1590_._185_._peg_._510

2. UDP-D-galactopyranose furanomutase, EC 5.4.99.9
   UDP-galactose <=> UDP-D-galacto-1,4-furanose  (cytosol)
   Genes: 1590_._185_._peg_._935

3. UTP:alpha-D-galactose-1-phosphate uridylyltransferase, EC 2.7.7.10
   UTP + D-Galactose 1-phosphate <=> PPi + UDP-galactose  (cytosol)
   Genes: 1590_._185_._peg_._1426 or 1590_._185_._peg_._2804

4. Galactitol-1-phosphate:NAD oxidoreductase, EC 1.1.1.-, 1.1.1.251
   NAD + Galactitol 1-phosphate <=> NADH + H+ + D-Tagatose 6-phosphate  (cytosol)
   Genes: 1590_._185_._peg_._2844 or 1590_._185_._peg_._2844

5. UTP:D-Tagatose 6-phosphate 1-phosphotransferase, EC 2.7.1.11
   UTP + D-Tagatose 6-phosphate <=> UDP + H+ + D-Tagatose 1,6-biphosphate  (cytosol)
   Genes: 1590_._185_._peg_._1020 or 1590_._185_._peg_._779

6. CTP:D-Tagatose 6-phosphate 1-phosphotransferase, EC 2.7.1.11
   CTP + D-Tagatose 6-phosphate <=> H+ + CDP + D-Tagatose 1,6-biphosphate  (cytosol)
   Genes: 1590_._185_._peg_._1020 or 1590_._185_._peg_._779

7. ATP:D-tagatose-6-phosphate 1-phosphotransferase, EC 2.7.1.11, 2.7.1.144, 2.7.1.56
   ATP + D-Tagatose 6-phosphate <=> ADP + H+ + D-Tagatose 1,6-biphosphate  (cytosol)
   Genes: 1590_._185_._peg_._1681 or 1590_._185_._peg_._1508 or (1590_._185_._peg_._1020 or 1590_._185_._peg_._779) or 1590_._185_._peg_._2806

8. ITP:D-Tagatose 6-phosphate 1-phosphotransferase, EC 2.7.1.11
   ITP + D-Tagatose 6-phosphate <=> H+ + IDP + D-Tagatose 1,6-biphosphate  (cytosol)
   Genes: 1590_._185_._peg_._1020 or 1590_._185_._peg_._779

9. a-galactosidase (stachyose), EC 3.2.1.22
   H2O + Stachyose => Galactose + Melitose  (cytosol)
   Genes: 1590_._185_._peg_._161 or 1590_._185_._peg_._2809

10. melibiose galactohydrolase, EC 3.2.1.22
   H2O + Melibiose <=> D-Glucose + Galactose  (cytosol)
   Genes: 1590_._185_._peg_._161 or 1590_._185_._peg_._2809

11. ATP:D-galactose 1-phosphotransferase, EC 2.7.1.6
   ATP + Galactose <=> ADP + H+ + D-Galactose 1-phosphate  (cytosol)
   Genes: 1590_._185_._peg_._2806

12. Raffinose galactohydrolase, EC 3.2.1.22
   H2O + Melitose => Sucrose + Galactose  (cytosol)
   Genes: 1590_._185_._peg_._161 or 1590_._185_._peg_._2809

13. sucrose glucohydrolase, EC 3.2.1.10, 3.2.1.20, 3.2.1.48
   H2O + Sucrose => D-Glucose + D-Fructose  (cytosol)
   Genes: 1590_._185_._peg_._150 or 1590_._185_._peg_._165 or 1590_._185_._peg_._168

14. 2-dehydro-3-deoxy-D-galactonate-6-phosphate D-glyceraldehyde-3-phosphate-lyase (pyruvate-forming), EC 4.1.2.21, 4.1.2.55
   2-Dehydro-3-deoxy-D-galactonate 6-phosphate <=> Pyruvate + Glyceraldehyde3-phosphate  (cytosol)
   Genes: 1590_._185_._peg_._2667

15. rxn03838, EC 3.2.1.22
   H2O + Manninotriose => Galactose + Melibiose  (cytosol)
   Genes: 1590_._185_._peg_._161 or 1590_._185_._peg_._2809